Pentose phosphate pathway in Clostridioides difficile BJ08
Subsystem of 1224745.3 (emmamglass/PATHGENN), a genome-scale metabolic model of Clostridioides difficile BJ08. It holds 16 reactions and 34 genes.
The model file names no subsystems; reactions are grouped by the subsystem or pathway that their identifiers have in BiGG, VMH, KEGG or MetaCyc, so a group may be only a fragment of its pathway.
Gene identifiers with a prefix, such as cdc:CD196_3453, appear to be sequence matches in KEGG and can belong to other species.

1. ATP:2-dehydro-3-deoxy-D-gluconate 6-phosphotransferase (rxn15220_c), EC 2.7.1.45
   2-keto-3-deoxygluconate + ATP ⇌ 2-Dehydro-3-deoxy-D-galactonate 6-phosphate + ADP + H+  (cytosol)
   Genes: cdc:CD196_3453

2. D-Arabino-Hex-3-Ulose-6-Phosphate Isomerase (rxn16622_c), EC 5.3.1.27
   D-arabino-6-Phospho-hex-3-ulose ⇌ 6-O-phosphonato-beta-D-fructofuranose  (cytosol)
   Genes: exm:U719_13050 or mthr:MSTHT_0838 or ast:Asulf_00165 or mfv:Mfer_1158

3. D-Fructose 6-phosphate:D-glyceraldehyde-3-phosphate glycolaldehyde transferase (rxn27536_c), EC 2.2.1.1
   D-Xylulose5-phosphate + D-Erythrose4-phosphate ⇌ Glyceraldehyde3-phosphate + 6-O-phosphonato-beta-D-fructofuranose  (cytosol)
   Genes: cdf:CD630_23210 or apv:Apar_0129 or cdf:CD630_34600 or cdf:CD630_23220 or rfa:A3L23_04943 or cdf:CD630_34590

4. 2-Deoxy-D-Ribose-5-Phosphate Acetaldehyde-Lyase (D-Glyceraldehyde-3-Phosphate-Forming) (rxn00784_c), EC 4.1.2.4
   deoxyribose-5-phosphate ⇌ Acetaldehyde + Glyceraldehyde3-phosphate  (cytosol)
   Genes: cdf:CD630_15020

5. Transaldolase (rxn33318_c), EC 2.2.1.2
   Sedoheptulose7-phosphate + Glyceraldehyde3-phosphate ⇌ D-fructose-6-phosphate + D-Erythrose4-phosphate  (cytosol)
   Genes: jeh:EJN90_09355 or pbq:C3V37_00130 or cdf:CD630_23290

6. Transketolase (rxn34273_c), EC 2.2.1.1
   D-Xylulose5-phosphate + alpha-D-Ribose 5-phosphate ⇌ Glyceraldehyde3-phosphate + Sedoheptulose7-phosphate  (cytosol)
   Genes: cdf:CD630_23210 or apv:Apar_0129 or cdf:CD630_34600 or cdf:CD630_23220 or rfa:A3L23_04943 or cdf:CD630_34590

7. 2-Dehydro-3-Deoxy-D-Gluconate-6-Phosphate D-Glyceraldehyde-3-Phosphate-Lyase (rxn03884_c), EC 4.1.2.-, 4.1.2.14
   2-Keto-3-deoxy-6-phosphogluconate ⇌ Pyruvate + Glyceraldehyde3-phosphate  (cytosol)
   Genes: cdc:CD196_3441 or str:Sterm_0677

8. Phosphoglucomutase (rxn34262_c), EC 5.4.2.2, 5.4.2.7
   Ribose 1-phosphate ⇌ alpha-D-Ribose 5-phosphate  (cytosol)
   Genes: cdc:CD196_1083 or cdf:CD630_27800 or cdf:CD630_15770 or salx:SALLE_v1c03860

9. 2-Deoxy-D-ribose 1-phosphate 1,5-phosphomutase (rxn01986_c), EC 5.4.2.7
   deoxyribose-1-phosphate ⇌ deoxyribose-5-phosphate  (cytosol)
   Genes: cdc:CD196_1083

10. Deoxyribokinase (rxn01987_c), EC 2.7.1.15
   ADP + H+ + deoxyribose-5-phosphate ⇌ Thyminose + ATP  (cytosol)
   Genes: mbj:KQ51_01759 or cdc:CD196_0315 or pvl:AOB99_08105

11. Phosphogluconate Dehydrogenase (Decarboxylating) (rxn38009_c), EC 1.1.1.351, 1.1.1.44
   6-Phospho-D-gluconate + NADP ⇌ NADPH + CO2 + D-Ribulose5-phosphate  (cytosol)
   Genes: mkr:MKOR_00050 or snu:SPNA45_01674

12. Erythrose-4-Phosphate Epimerase (rxn28146_c), EC 5.1.3.1
   D-Ribulose5-phosphate ⇌ D-Xylulose5-phosphate  (cytosol)
   Genes: ciu:G4D55_19145 or cdf:CD630_25750 or cdf:CD630_23190

13. 5-phosphoribose isomerase (rxn38284_c), EC 5.3.1.6
   ribose-5-phosphate ⇌ D-Ribulose5-phosphate  (cytosol)
   Genes: cdf:CD630_23200 or cdf:CD630_34800 or hor:Hore_17930

14. Ribokinase (rxn33469_c), EC 2.7.1.15
   D-Ribose + ATP ⇌ ADP + H+ + ribose-5-phosphate  (cytosol)
   Genes: mbj:KQ51_01759 or cdc:CD196_0315 or pvl:AOB99_08105

15. 5-phosphoribose pyrophosphorylase (rxn38273_c), EC 2.7.6.1
   ATP + ribose-5-phosphate ⇌ AMP + H+ + PRPP  (cytosol)
   Genes: cdf:CD630_35140

16. ATP:(R)-glycerate 2-phosphotransferase (rxn27876_c), EC 2.7.1.-, 2.7.1.165, 2.7.1.31
   ATP + Glycerate ⇌ ADP + H+ + 2-Phospho-D-glycerate  (cytosol)
   Genes: cdc:CD196_2876

Genes: cdf:CD630_15020, cdc:CD196_3453, jeh:EJN90_09355, pbq:C3V37_00130, cdf:CD630_23290, exm:U719_13050, mthr:MSTHT_0838, ast:Asulf_00165, mfv:Mfer_1158, cdf:CD630_23210, apv:Apar_0129, cdf:CD630_34600, cdf:CD630_23220, rfa:A3L23_04943, cdf:CD630_34590, cdc:CD196_1083, cdf:CD630_27800, cdf:CD630_15770, salx:SALLE_v1c03860, cdc:CD196_3441, str:Sterm_0677, mkr:MKOR_00050, snu:SPNA45_01674, mbj:KQ51_01759, cdc:CD196_0315, pvl:AOB99_08105, ciu:G4D55_19145, cdf:CD630_25750, cdf:CD630_23190, cdf:CD630_23200, cdf:CD630_34800, hor:Hore_17930, cdc:CD196_2876, cdf:CD630_35140